Transport, solvent extrusion in an organism or community that the file does not name
Subsystem of 778_or_mb1_mdr_rdr_dp_mb2_lib_bz_fix (JorgeAEP/JorgeEspejel_MasterThesis), a genome-scale metabolic model of an organism or community that the file does not name. It holds 17 reactions and 10 genes.
The model file names no subsystems; reactions are grouped by the subsystem or pathway that their identifiers have in BiGG, VMH, KEGG or MetaCyc, so a group may be only a fragment of its pathway.

reaction | equation | compartment | EC | gene rule | PMID
APCt5: Ampicilin  transport out via proton antiport TtgABC system  cytoplasmexternal | Ampicillin [cytosol] + H+ [periplasm] => Ampicillin [extracellular space] + H+ [cytosol] | several | - | (CMBLPF_00054 and CMBLPF_00055) or (CMBLPF_02343 and CMBLPF_02344) | -
APCt6: Ampicilin  transport out via proton antiport TtgABC system  periplasmexternal | Ampicillin [periplasm] + H+ [periplasm] => Ampicillin [extracellular space] + H+ [cytosol] | several | - | (CMBLPF_00054 and CMBLPF_00055) or (CMBLPF_02343 and CMBLPF_02344) | -
CMt2ex: Chloramphenicol extrusion | Chloramphenicol [cytosol] + H+ [periplasm] => Chloramphenicol [extracellular space] + H+ [cytosol] | several | - | (CMBLPF_00054 and CMBLPF_00055) or (CMBLPF_02343 and CMBLPF_02344) | -
FALDep: Formaldehyde extrusion pump | Formaldehyde [cytosol] + H+ [periplasm] => Formaldehyde [extracellular space] + H+ [cytosol] | several | - | CMBLPF_03685 and CMBLPF_03747 and CMBLPF_05670 | -
FALDtpp2: Formaldehyde extrusion  pp | Formaldehyde [cytosol] + H+ [periplasm] => Formaldehyde [periplasm] + H+ [cytosol] | several | - | CMBLPF_01164 | -
IND3ACtpp: Indole 3 acetic acid export  periplasm | H+ [periplasm] + Indole 3 acetate [cytosol] => H+ [cytosol] + Indole 3 acetate [periplasm] | several | - | CMBLPF_01602 | -
INDOLEt5: Indole transport out via proton antiport  cytosolexternal | H+ [periplasm] + Indole [cytosol] => H+ [cytosol] + Indole [extracellular space] | several | - | (CMBLPF_00054 and CMBLPF_00055) or (CMBLPF_02343 and CMBLPF_02344) | -
INDOLEt6: Indole transport out via proton antiport  periplasmexternal | H+ [periplasm] + Indole [periplasm] => H+ [cytosol] + Indole [extracellular space] | several | - | (CMBLPF_00054 and CMBLPF_00055) or (CMBLPF_02343 and CMBLPF_02344) | -
MXYLt5: M xylene  transport out via proton antiport  cytosolexternal | H+ [periplasm] + M-Xylene [cytosol] => H+ [cytosol] + M-Xylene [extracellular space] | several | - | (CMBLPF_00054 and CMBLPF_00055) or (CMBLPF_02343 and CMBLPF_02344) | -
MXYLt6: M xylene transport out via proton antiport  periplasmexternal | H+ [periplasm] + M-Xylene [periplasm] => H+ [cytosol] + M-Xylene [extracellular space] | several | - | (CMBLPF_00054 and CMBLPF_00055) or (CMBLPF_02343 and CMBLPF_02344) | -
PXYLt5: P xylene  transport out via proton antiport  cytosolexternal | H+ [periplasm] + P-methyltoluene [cytosol] => H+ [cytosol] + P-methyltoluene [extracellular space] | several | - | (CMBLPF_00054 and CMBLPF_00055) or (CMBLPF_02343 and CMBLPF_02344) | -
PXYLt6: P xylene transport out via proton antiport  periplasmexternal | H+ [periplasm] + P-methyltoluene [periplasm] => H+ [cytosol] + P-methyltoluene [extracellular space] | several | - | (CMBLPF_00054 and CMBLPF_00055) or (CMBLPF_02343 and CMBLPF_02344) | -
TOLt5: Toluene  transport out via proton antiport  cytosolexternal | H+ [periplasm] + Toluene [cytosol] => H+ [cytosol] + Toluene [extracellular space] | several | - | (CMBLPF_00054 and CMBLPF_00055) or (CMBLPF_02343 and CMBLPF_02344) | -
TOLt7: Toluene  transport out via proton antiport  cytosolperiplasm | H+ [periplasm] + Toluene [cytosol] => H+ [cytosol] + Toluene [periplasm] | several | - | CMBLPF_05607 | -
TOLt6: Toluene transport out via proton antiport  periplasmexternal | H+ [periplasm] + Toluene [periplasm] => H+ [cytosol] + Toluene [extracellular space] | several | - | (CMBLPF_00054 and CMBLPF_00055) or (CMBLPF_02343 and CMBLPF_02344) | -
TTRCYCt5: Tetracycline transport via TtgABC  system | H+ [periplasm] + Tetracycline [cytosol] => H+ [cytosol] + Tetracycline [extracellular space] | several | - | (CMBLPF_00054 and CMBLPF_00055) or (CMBLPF_02343 and CMBLPF_02344) | -
TTRCYCt7pp: Tetracycline Efflux  MSF | H+ [periplasm] + Tetracycline [cytosol] => H+ [cytosol] + Tetracycline [periplasm] | several | - | CMBLPF_05607 | -

Genes: CMBLPF_00054, CMBLPF_00055, CMBLPF_02343, CMBLPF_02344, CMBLPF_03685, CMBLPF_03747, CMBLPF_05670, CMBLPF_01164, CMBLPF_01602, CMBLPF_05607